Nitrogen cycle - Dietzia sp. DQ12-45-1b
KEGG pathway did01310
Organism: Dietzia sp. DQ12-45-1b (Prokaryotes > Bacteria > Actinomycetota > Dietzia)
Projected from a reference pathway through KEGG orthologs, so not all of it need apply to this organism.
Only part of this genome's gene assignments is listed here.
Class: Pathway map

This map is essentially the same as map00910 Nitrogen metabolism, but an emphasis here is how chemical compounds are transformed as a biogeochemical cycle and how different microorganisms are involved in specific transformation processes represented by KEGG module M numbers. They include: nitrogen fixation of converting atmospheric nitrogen to ammonia by diazotrophs, such as Rhizobium and Klebsiella, nitrification or oxidation of ammonia to nitrite and nitrate by denitrifying bacteria, such as Nitrosospira, denitrification or reduction of nitrate ultimately to molecular nitrogen by denitrifying bacteria, such as Pseudomonas, dissimilatory nitrate reduction from nitrate to ammonia by many bacteria including Enterobacteria, and annamox or anaerobic ammonium oxidation for conversion of nitrite and ammonium ion directly to molecular nitrogen by certain Planctomycetota. In the nitrogen cycle, eukaryotes are involved only in the energy-consuming assimilatory nitrate reduction. More details of organism groups responsible for each transformation step can be viewed from Taxonomy mapping.

Reactions:
Nitrate => Nitrite. Nitrite + Acceptor + H2O <=> Nitrate + Reduced acceptor (R00798, EC 1.7.99.-). Catalysed by assimilatory nitrate reductase electron transfer subunit: GJR88_01259.
